AGORA2 Staphylococcus aureus M0306: Fructose and mannose metabolism
Organism: Staphylococcus aureus M0306
6 reactions and 6 genes.

1. D-Fructose 1-Phosphate D-Glyceraldehyde-3-Phosphate-Lyase, EC 4.1.2.13
   D-Fructose 1-phosphate <=> Dihydroxyacetone phosphate + D-Glyceraldehyde  (cytosol)
   Genes: UGQ_RS14520
   Rhea 30854; KEGG R02568; MetaNetX MNXR99460

2. Hexokinase (D-Mannose:ATP), EC 2.7.1.1, 2.7.1.7
   ATP + D-Mannose => ADP + H+ + D-Mannose 6-phosphate  (cytosol)
   Rhea 11031; KEGG R01326; MetaNetX MNXR95795

3. Mannose-6-Phosphate Isomerase, EC 5.3.1.8
   D-Mannose 6-phosphate <=> D-Fructose 6-phosphate  (cytosol)
   Genes: UGQ_RS17050 or UGQ_RS14610
   KEGG R01819; MetaNetX MNXR101382

4. mannitol-1-phosphate 5-dehydrogenase, EC 1.1.1.17
   D-Mannitol 1-phosphate + NAD+ <=> D-Fructose 6-phosphate + H+ + NADH  (cytosol)
   Genes: UGQ_RS14665
   MetaNetX MNXR83262

5. Phosphomannomutase, EC 5.4.2.8
   D-Mannose 1-phosphate <=> D-Mannose 6-phosphate  (cytosol)
   Genes: UGQ_RS16305
   Rhea 11143; KEGG R01818; MetaNetX MNXR101729

6. Hexokinase (D-Fructose:ATP), EC 2.7.1.1, 2.7.1.4
   ATP + D-Fructose => ADP + D-Fructose 6-phosphate + H+  (cytosol)
   Genes: UGQ_RS14080
   KEGG R00867; MetaNetX MNXR100614